Path2Models BMID000000140562: Lipopolysaccharide biosynthesis
Organism: Geobacter sulfurreducens (strain ATCC 51573 / DSM 12127 / PCA)
18 reactions and 24 genes.
The model assigns no subsystems; reactions are grouped by the KEGG pathway of their KEGG reaction, so a group may be only a fragment of its pathway. Arrows are two-way because the pipeline did not curate directions.

1. D-glycero-beta-D-manno-heptose-7-phosphate aldose-ketose-isomerase, EC 5.3.1.28
   sedoheptulose 7-phosphate(2-) ⇌ D-glycero-beta-D-manno-heptose 7-phosphate  (intracellular)
   Genes: GSU2087

2. ATP:D-glycero-beta-D-manno-heptose 7-phosphate 1-phosphotransferase, EC 2.7.1.167
   H(+) + D-glycero-beta-D-manno-heptose 1,7-bisphosphate + ADP ⇌ D-glycero-beta-D-manno-heptose 7-phosphate + ATP  (intracellular)
   Genes: GSU2085

3. D-glycero-beta-D-manno-heptose 1,7-bisphosphate 7-phosphohydrolase, EC 3.1.3.82
   D-glycero-beta-D-manno-heptose 1,7-bisphosphate + H2O ⇌ D-glycero-beta-D-manno-heptose 1-phosphate + phosphate  (intracellular)
   Genes: GSU2084

4. ATP:D-glycero-beta-D-manno-heptose 1-phosphate adenylyltransferase, EC 2.7.7.70
   H(+) + D-glycero-beta-D-manno-heptose 1-phosphate + ATP ⇌ diphosphate(3-) + ADP-D-glycero-D-manno-heptose(2-)  (intracellular)
   Genes: GSU2085

5. CTP:3-deoxy-D-manno-octulosonate cytidylyltransferase, EC 2.7.7.38
   H(+) + diphosphate(3-) + CMP-3-deoxy-D-manno-octulosonate ⇌ CTP(3-) + 3-deoxy-D-manno-octulosonate  (intracellular)
   Genes: GSU1896 or MetaCyc_GH27_1926_MONOMER

6. 3-Deoxy-D-manno-octulosonate-8-phosphate 8-phosphohydrolase, EC 3.1.3.45
   phosphate + 3-deoxy-D-manno-octulosonate ⇌ 8-phosphonato-3-deoxy-D-manno-oct-2-ulosonate(3-) + H2O  (intracellular)
   Genes: GSU1892

7. phosphoenolpyruvate:D-arabinose-5-phosphate C-(1-carboxyvinyl)transferase (phosphate-hydrolysing, 2-carboxy-2-oxoethyl-forming), EC 2.5.1.55, 4.1.2.16
   D-arabinose 5-phosphate + H2O + phosphoenolpyruvate ⇌ 8-phosphonato-3-deoxy-D-manno-oct-2-ulosonate(3-) + phosphate  (intracellular)
   Genes: GSU1894 or MetaCyc_GH27_1924_MONOMER

8. R05146, EC 2.3.1.-
   (KDO)2-(lauroyl)-lipid IVA + holo-[acyl-carrier protein] ⇌ a dodecanoyl-[acp] + (KDO)2-lipid IVA  (intracellular)
   Genes: GSU0243 or GSU3420 or MetaCyc_GH27_3460_MONOMER

9. CMP-3-deoxy-D-manno-oct-2-ulosonate:(KDO)-lipid IVA 3-deoxy-D-manno-oct-2-ulosonate transferase, EC 2.4.99.13
   H(+) + CMP + (KDO)2-lipid IVA ⇌ (KDO)-lipid IVA + CMP-3-deoxy-D-manno-octulosonate  (intracellular)
   Genes: GSU2259

10. CMP-3-deoxy-D-manno-oct-2-ulosonate:lipid IVA 3-deoxy-D-manno-oct-2-ulosonate transferase, EC 2.4.99.12
   H(+) + (KDO)-lipid IVA + CMP ⇌ lipid IVA(4-) + CMP-3-deoxy-D-manno-octulosonate  (intracellular)
   Genes: GSU2259 or MetaCyc_GH27_2291_MONOMER

11. ATP:2,3,2',3'-tetrakis(3-hydroxytetradecanoyl)-D-glucosaminyl-beta-D-1,6-glucosaminyl-alpha-phosphate 4-O'-phosphotransferase, EC 2.7.1.130
   H(+) + lipid IVA(4-) + ADP ⇌ lipid A disaccharide + ATP  (intracellular)
   Genes: GSU2258 or MetaCyc_GH27_2290_MONOMER

12. UDP-2,3-bis(3-hydroxytetradecanoyl)glucosamine:2,3-bis-(3-hydroxytetradecanoyl)-alpha-D-glucosaminyl-1-phosphate 2,3-bis(3-hydroxytetradecanoyl)-glucosaminyltransferase, EC 2.4.1.182
   H(+) + lipid A disaccharide + UDP ⇌ UDP-2,3-bis(3-hydroxytetradecanoyl)-D-glucosamine(2-) + lipid X(2-)  (intracellular)
   Genes: GSU2261 or MetaCyc_GH27_2293_MONOMER

13. UDP-2,3-bis[(3R)-3-hydroxymyristoyl]-alpha-D-glucosamine 2,3-bis[(3R)-3-hydroxymyristoyl]-beta-D-glucosaminyl 1-phosphate phosphohydrolase, EC 3.6.1.54
   2 H(+) + lipid X(2-) + UMP(2-) ⇌ UDP-2,3-bis(3-hydroxytetradecanoyl)-D-glucosamine(2-) + H2O  (intracellular)
   Genes: GSU2456 or MetaCyc_GH27_2489_MONOMER

14. (3R)-3-hydroxymyristoyl-[acyl-carrier protein]:UDP-3-O-[(3R)-3-hydroxymyristoyl]-alpha-D-glucosamine N-acetyltransferase, EC 2.3.1.191
   UDP-2,3-bis(3-hydroxytetradecanoyl)-D-glucosamine(2-) + holo-[acyl-carrier protein] ⇌ (3R)-3-Hydroxytetradecanoyl-[acyl-carrier protein] + UDP-3-O-[(3R)-3-hydroxytetradecanoyl]-D-glucosamine(1-)  (intracellular)
   Genes: GSU2266

15. (R)-3-Hydroxytetradecanoly-[acyl-carrier-protein]:UDP-N-acetyl-glucosamine 3-O-(3-hydroxytetradecanoyl)transferase, EC 2.3.1.129
   UDP-3-O-[(3R)-3-hydroxytetradecanoyl]-N-acetyl-alpha-D-glucosamine + holo-[acyl-carrier protein] ⇌ (3R)-3-Hydroxytetradecanoyl-[acyl-carrier protein] + UDP-N-acetyl-alpha-D-glucosamine(2-)  (intracellular)
   Genes: GSU0999 or GSU2264

16. UDP-3-O-[(3R)-3-hydroxymyristoyl]-N-acetylglucosamine amidohydrolase, EC 3.5.1.108
   H2O + UDP-3-O-[(3R)-3-hydroxytetradecanoyl]-N-acetyl-alpha-D-glucosamine ⇌ UDP-3-O-[(3R)-3-hydroxytetradecanoyl]-D-glucosamine(1-) + acetate  (intracellular)
   Genes: GSU0731 or MetaCyc_GH27_740_MONOMER

17. D-glycero-alpha-D-manno-heptose 1,7-bisphosphate 7-phosphohydrolase, EC 3.1.3.83
   H2O + D-glycero-alpha-D-manno-heptose 1,7-bisphosphate ⇌ D-glycero-alpha-D-manno-heptose 1-phosphate + phosphate  (intracellular)
   Genes: GSU2084

18. D-glycero-alpha-D-manno-heptose 7-phosphate aldose-ketose-isomerase, EC 5.3.1.28
   sedoheptulose 7-phosphate(2-) ⇌ D-glycero-alpha-D-manno-heptose 7-phosphate  (intracellular)
   Genes: GSU2087